SRR9206191.asm1 (Gibbons-Lab/2021_microbiome_course_data): Nucleotides
Organism: an organism or community that the file does not name
7 reactions and 7 genes.
The model file names no subsystems; reactions are grouped by the subsystem or pathway that their identifiers have in BiGG, VMH, KEGG or MetaCyc, so a group may be only a fragment of its pathway.

reaction | equation | compartment | EC | gene rule | PMID
ADKd: Adenylate kinase (d form) | DAMP + DATP <=> 2 DADP | cytosol | - | k141_71_64 | -
BPNT2: 3'-Phospho-5'-adenylyl sulfate 3'-phosphohydrolase | H2O + 3'-Phosphoadenylyl sulfate => Adenosine 5'-phosphosulfate + Phosphate | cytosol | 3.1.3.7 | k141_34_13 | -
CPK1: Adenylate kinase | CMP + CTP <=> 2 CDP | cytosol | - | k141_71_64 | -
CYTK2_1: Adenylate kinase | CTP + DCMP <=> CDP + DCDP | cytosol | - | k141_71_64 | -
NDP8: Nucleoside-diphosphatase (dUDP) | DUDP + H2O => DUMP + H+ + Phosphate | cytosol | 3.6.1.23 | k141_58_10 | -
NDPK10: Nucleoside-diphosphate kinase (ATP dIDP) | ATP + DIDP; 2'-deoxyinosine-5'-diphosphate(3-) <=> ADP + DITP(4-) | cytosol | 2.7.4.6 | k141_33_241 or k141_71_64 | -
SADT: Sulfate adenylyltransferase | ATP + H+ + Sulfate => Adenosine 5'-phosphosulfate + Diphosphate | cytosol | 2.7.7.4 | k141_34_15 or (k141_34_16 and k141_34_17) | -